A KEGG organism pathway
Organism: Enterococcus faecalis V583 (Prokaryotes > Bacteria > Bacilli > Enterococcus)
Projected from a reference pathway through KEGG orthologs, so not all of it need apply to this organism.

## Reaction sequence 1
1) Tetrahydrofolate <=> 5,10-Methylenetetrahydrofolate. 5,10-Methylenetetrahydrofolate + Glycine + H2O <=> Tetrahydrofolate + L-Serine (R00945, EC 2.1.2.1). Catalysed by glycine hydroxymethyltransferase: glyA (EF2550).
2) 5,10-Methylenetetrahydrofolate <=> 5,10-Methenyltetrahydrofolate. 5,10-Methylenetetrahydrofolate + NADP+ <=> 5,10-Methenyltetrahydrofolate + NADPH (R01220, EC 1.5.1.5). Catalysed by methylenetetrahydrofolate dehydrogenase (NADP+) / methenyltetrahydrofolate cyclohydrolase: folD (EF0978).
3) 5,10-Methenyltetrahydrofolate <=> 10-Formyltetrahydrofolate. 5,10-Methenyltetrahydrofolate + H2O <=> 10-Formyltetrahydrofolate + H+ (R01655, EC 3.5.4.9). Catalysed by methylenetetrahydrofolate dehydrogenase (NADP+) / methenyltetrahydrofolate cyclohydrolase: folD.
4) 10-Formyltetrahydrofolate <=> Tetrahydrofolate. Tetrahydrofolate + Formate + ATP <=> ADP + Orthophosphate + 10-Formyltetrahydrofolate (R00943, EC 6.3.4.3). Catalysed by formate--tetrahydrofolate ligase: fhs (EF1725).

## Further reactions
- L-Methionine => S-Adenosyl-L-methionine. Orthophosphate + Diphosphate + S-Adenosyl-L-methionine <=> ATP + L-Methionine + H2O (R00177, EC 2.5.1.6). Catalysed by S-adenosylmethionine synthetase: metK (EF0784).
- 5,10-Methylenetetrahydrofolate <=> Dihydrofolate. dUMP + 5,10-Methylenetetrahydrofolate <=> Dihydrofolate + dTMP (R02101, EC 2.1.1.45). Catalysed by thymidylate synthase: thyA (EF1576).
- Dihydrofolate <=> Tetrahydrofolate. Tetrahydrofolate + NAD+ <=> Dihydrofolate + NADH + H+ (R00936, EC 1.5.1.3). Catalysed by dihydrofolate reductase: folA (EF1577).
- Dihydrofolate <=> Tetrahydrofolate. Tetrahydrofolate + NADP+ <=> Dihydrofolate + NADPH + H+ (R00939, EC 1.5.1.3). Catalysed by dihydrofolate reductase: folA.
- Folinic acid => 5,10-Methenyltetrahydrofolate. ATP + Folinic acid + H+ <=> ADP + Orthophosphate + 5,10-Methenyltetrahydrofolate (R02301, EC 6.3.3.2). Catalysed by 5-formyltetrahydrofolate cyclo-ligase: EF2791.
- 5,10-Methenyltetrahydrofolate => Tetrahydrofolate. 5'-Phosphoribosylglycinamide + 5,10-Methenyltetrahydrofolate + H2O <=> 5'-Phosphoribosyl-N-formylglycinamide + Tetrahydrofolate (R04326, EC 2.1.2.2). Catalysed by phosphoribosylglycinamide formyltransferase 1: purN (EF1779).
- 10-Formyltetrahydrofolate <=> Tetrahydrofolate. 10-Formyltetrahydrofolate + 5'-Phosphoribosylglycinamide <=> Tetrahydrofolate + 5'-Phosphoribosyl-N-formylglycinamide (R04325, EC 2.1.2.2). Catalysed by phosphoribosylglycinamide formyltransferase 1: purN.
- 10-Formyltetrahydrofolate <=> Tetrahydrofolate. 10-Formyltetrahydrofolate + 1-(5'-Phosphoribosyl)-5-amino-4-imidazolecarboxamide <=> Tetrahydrofolate + 1-(5'-Phosphoribosyl)-5-formamido-4-imidazolecarboxamide (R04560, EC 2.1.2.3). Catalysed by phosphoribosylaminoimidazolecarboxamide formyltransferase / IMP cyclohydrolase: purH (EF1778).
- Folate => Tetrahydrofolate. Tetrahydrofolate + 2 NAD+ <=> Folate + 2 NADH + 2 H+ (R00937, EC 1.5.1.3). Catalysed by dihydrofolate reductase: folA.
- Folate => Tetrahydrofolate. Tetrahydrofolate + 2 NADP+ <=> Folate + 2 NADPH + 2 H+ (R00940, EC 1.5.1.3). Catalysed by dihydrofolate reductase: folA.
- Folate <=> Dihydrofolate. Dihydrofolate + NAD+ <=> Folate + NADH + H+ (R02235, EC 1.5.1.3). Catalysed by dihydrofolate reductase: folA.
- Folate <=> Dihydrofolate. Dihydrofolate + NADP+ <=> Folate + NADPH + H+ (R02236, EC 1.5.1.3). Catalysed by dihydrofolate reductase: folA.

## Other genes on the map
- lpdA (EF1356): pyruvate dehydrogenase complex E3 component, dihydrolipoamide dehydrogenase [K00382; EC 1.8.1.4]
- bkdD (EF1661): branched-chain alpha-keto acid dehydrogenase, E3 component, dihydrolipoamide dehydrogenase [K00382; EC 1.8.1.4]
- EF2500: GcvH family protein [K02437]

Name of this pathway: One carbon pool by folate - Enterococcus faecalis V583
KEGG pathway efa00670
Class: Metabolism > Metabolism of cofactors and vitamins

## Modules complete in this genome
- Tetrahydrofolate biosynthesis, GTP => THF (M00126)
- C1-unit interconversion, prokaryotes (M00140)
